One subsystem of SRR9206170.asm1 (Gibbons-Lab/2021_microbiome_course_data), a genome-scale metabolic model of an organism or community that the file does not name: 33 reactions and 26 genes.
The model file names no subsystems; reactions are grouped by the subsystem or pathway that their identifiers have in BiGG, VMH, KEGG or MetaCyc, so a group may be only a fragment of its pathway.

1. 4-aminobutyrate transaminase, EC 2.6.1.19
   4-Aminobutanoate + 2-Oxoglutarate -> L-Glutamate + Succinic semialdehyde  (cytosol)
   Genes: k141_544_2 or k141_636_25
   Rhea 23352, 23353; KEGG R01648; MetaNetX MNXR95186

2. Acetylornithine transaminase, EC 2.6.1.11
   N2-Acetyl-L-ornithine + 2-Oxoglutarate <-> N-Acetyl-L-glutamate 5-semialdehyde + L-Glutamate  (cytosol)
   Genes: k141_174_13 or k141_303_2 or k141_544_2 or k141_636_25
   Rhea 18049, 18050; KEGG R02283; MetaNetX MNXR95388

3. N-acetyl-g-glutamyl-phosphate reductase, EC 1.2.1.38
   N-Acetyl-L-glutamate 5-semialdehyde + NADP+ + Phosphate <-> N-Acetyl-L-glutamyl 5-phosphate + H+ + NADPH  (cytosol)
   Genes: k141_303_3 or k141_649_5
   Rhea 21588, 21589; KEGG R03443; MetaNetX MNXR95530

4. Glutamate 5-kinase, EC 2.7.2.11
   ATP + L-Glutamate -> ADP + L-Glutamate 5-phosphate  (cytosol)
   Genes: k141_423_18 or k141_423_19
   Rhea 14877, 14878; KEGG R00239; MetaNetX MNXR100277

5. Glutamate-5-semialdehyde dehydrogenase, EC 1.2.1.41
   L-Glutamate 5-phosphate + H+ + NADPH -> L-Glutamate 5-semialdehyde + NADP+ + Phosphate  (cytosol)
   Genes: k141_423_19
   Rhea 19541, 19542; KEGG R03313; MetaNetX MNXR99896

6. L-glutamate 5-semialdehyde dehydratase (spontaneous)
   L-Glutamate 5-semialdehyde -> 1-Pyrroline-5-carboxylate + H2O + H+  (cytosol)
   Genes: none (spontaneous)
   Rhea 28234, 28235; KEGG R03314; MetaNetX MNXR99897

7. Pyrroline-5-carboxylate reductase, EC 1.5.1.2
   1-Pyrroline-5-carboxylate + 2 H+ + NADPH -> NADP+ + L-Proline  (cytosol)
   Genes: k141_448_43
   Rhea 14109, 14110; KEGG R01251; MetaNetX MNXR102302

8. Ornithine cyclodeaminase, EC 4.3.1.12
   Ornithine <-> Ammonium + L-Proline  (cytosol)
   Genes: k141_636_5
   Rhea 24368, 24369; KEGG R00671; MetaNetX MNXR102218

9. Pyrroline-5-carboxylate reductase(nadh), EC 1.5.1.2, 1.5.99.8
   1-Pyrroline-5-carboxylate + 2 H+ + NADH -> NAD+ + L-Proline  (cytosol)
   Genes: k141_448_43
   Rhea 14105, 14106; KEGG R01248; MetaNetX MNXR102303

10. Ornithine transaminase, EC 2.6.1.13
   2-Oxoglutarate + Ornithine <-> L-Glutamate 5-semialdehyde + L-Glutamate  (cytosol)
   Genes: k141_174_13 or k141_303_2 or k141_636_25
   Rhea 25160, 25161; KEGG R00667; MetaNetX MNXR102220

11. Glutamate 5 semialdehyde dehydrogenase, EC 1.2.1.41
   L-Glutamate 5-phosphate + H+ + NADH -> L-Glutamate 5-semialdehyde + NAD+ + Phosphate  (cytosol)
   Genes: k141_423_19
   MetaNetX MNXR99898

12. Acetylglutamate kinase, EC 2.7.2.8
   N-Acetyl-L-glutamate + ATP -> N-Acetyl-L-glutamyl 5-phosphate + ADP  (cytosol)
   Genes: k141_636_27
   Rhea 14629, 14630; KEGG R02649; MetaNetX MNXR95256

13. Acetylornithine deacetylase, EC 3.5.1.14, 3.5.1.16
   N2-Acetyl-L-ornithine + H2O -> Acetate + Ornithine  (cytosol)
   Genes: k141_675_2
   Rhea 15941, 15942; KEGG R00669; MetaNetX MNXR95377

14. Ornithine carbamoyltransferase, EC 2.1.3.3
   Carbamoyl phosphate + Ornithine <-> L-Citrulline + H+ + Phosphate  (cytosol)
   Genes: k141_447_12 or k141_540_1 or k141_636_26
   Rhea 19513, 19514; KEGG R01398; MetaNetX MNXR102137

15. Argininosuccinate synthase, EC 6.3.4.5
   L-Aspartate + ATP + L-Citrulline -> AMP + N(omega)-(L-Arginino)succinate + H+ + Diphosphate  (cytosol)
   Genes: k141_636_29 or k141_649_6
   Rhea 10932, 10933; KEGG R01954; MetaNetX MNXR138060

16. Argininosuccinate lyase, EC 4.3.2.1
   N(omega)-(L-Arginino)succinate <-> L-Arginine + Fumarate  (cytosol)
   Genes: k141_636_29
   Rhea 24020, 24021; KEGG R01086; MetaNetX MNXR138059

17. Arginine decarboxylase, EC 4.1.1.19
   L-Arginine + H+ -> Agmatine + CO2  (cytosol)
   Genes: k141_356_8
   Rhea 17641, 17642; KEGG R00566; MetaNetX MNXR95940

18. Agmatinase, EC 3.5.3.11
   Agmatine + H2O -> Putrescine + Urea  (cytosol)
   Genes: k141_227_42
   Rhea 13929, 13930; KEGG R01157; MetaNetX MNXR95554

19. Putrescine Transaminase, EC 2.6.1.29, 2.6.1.82
   2-Oxoglutarate + Putrescine -> 4-Aminobutanal + L-Glutamate  (cytosol)
   Genes: k141_174_13
   Rhea 23816, 23817; KEGG R01155; MetaNetX MNXR103337

20. Spermidine synthase, EC 2.5.1.16
   S-Adenosylmethioninamine + Putrescine -> 5-Methylthioadenosine + H+ + Spermidine  (cytosol)
   Rhea 12721, 12722; KEGG R01920; MetaNetX MNXR95860

21. 5  methylthioadenosine phosphorylase, EC 2.4.2.28
   5-Methylthioadenosine + Phosphate -> 5-Methylthio-5-deoxy-D-ribose 1-phosphate + Adenine  (cytosol)
   Genes: k141_390_14
   Rhea 11852, 11853; KEGG R01402; MetaNetX MNXR101745

22. 5-methylthioribose-1-phosphate isomerase, EC 5.3.1.23
   5-Methylthio-5-deoxy-D-ribose 1-phosphate <-> 5-Methylthio-5-deoxy-D-ribulose 1-phosphate  (cytosol)
   Rhea 19989, 19990; KEGG R04420; MetaNetX MNXR101759

23. 5-Methylthio-5-deoxy-D-ribulose 1-phosphate dehydratase, EC 4.2.1.109
   5-Methylthio-5-deoxy-D-ribulose 1-phosphate -> 2,3-diketo-5-methylthio-1-phosphopentane + H2O  (cytosol)
   Rhea 15549, 15550; KEGG R07392; MetaNetX MNXR125830

24. 2,3-diketo-5-methylthio-1-phosphopentane degradation reaction
   2,3-diketo-5-methylthio-1-phosphopentane + 3 H2O + 2 NAD+ -> 2-keto-4-methylthiobutyrate + Formate + 4 H+ + 2 NADH + Phosphate  (cytosol)
   MetaNetX MNXR138248

25. Arginine racemase
   L-Arginine <-> D-Arginine  (cytosol)
   Genes: k141_274_26

26. Ornithine Decarboxylase, EC 4.1.1.17
   H+ + Ornithine -> CO2 + Putrescine  (cytosol)
   Genes: k141_356_8
   Rhea 22964, 22965; KEGG R00670; MetaNetX MNXR102209

27. Adenosylmethionine decarboxylase, EC 4.1.1.50
   S-Adenosyl-L-methionine + H+ -> S-Adenosylmethioninamine + CO2  (cytosol)
   Rhea 15981, 15982; KEGG R00178; MetaNetX MNXR95455

28. Aminopeptidase (pro-gly)
   H2O + L-Prolinylglycine -> Glycine + L-Proline  (cytosol)
   Genes: k141_264_10
   Rhea 28799, 28800; MetaNetX MNXR95829

29. Arginine decarboxylase, EC 4.1.1.19
   L-Arginine + H+ -> Agmatine + CO2  (periplasm)
   Genes: k141_356_8
   Rhea 17641, 17642; KEGG R00566; MetaNetX MNXR95940

30. Carbamoyl-phosphate synthase (glutamine-hydrolysing), EC 6.3.5.5
   2 ATP + L-Glutamine + H2O + Bicarbonate -> 2 ADP + Carbamoyl phosphate + L-Glutamate + 2 H+ + Phosphate  (cytosol)
   Genes: k141_447_12 or k141_447_4 or k141_447_5 or (k141_447_4 and k141_447_5)
   Rhea 18633, 18634; KEGG R00575; MetaNetX MNXR96485

31. Trans-4-Hydroxy-L-proline:NAD+ 5-oxidoreductase Arginine and proline metabolism EC:1.5.1.2, EC 1.5.1.12
   Trans 4 Hydroxy L proline + NAD+ <-> L 1 Pyrroline 3 hydroxy 5 carboxylate + 2 H+ + NADH  (cytosol)
   KEGG R03291; MetaNetX MNXR100698

32. L-1-pyrroline-3-hydroxy-5-carboxylate dehydrogenase, EC 1.2.1.88, 1.5.1.12
   L 1 Pyrroline 3 hydroxy 5 carboxylate + 2 H2O + NAD+ -> L erythro 4 Hydroxyglutamate + H+ + NADH  (cytosol)
   Rhea 31155, 31156; KEGG R04444; MetaNetX MNXR102616

33. L erythro 4 Hydroxyglutamate2 oxoglutarate aminotransferase, EC 2.6.1.23
   2-Oxoglutarate + L erythro 4 Hydroxyglutamate -> 4 Hydroxy 2 oxoglutarate + L-Glutamate  (cytosol)
   Genes: k141_286_10 or k141_323_27
   MetaNetX MNXR97908

Subsystem: Arginine and proline metabolism